1127122.3 (emmamglass/PATHGENN): Nicotinate and nicotinamide metabolism
Organism: Helicobacter pylori XZ274
10 reactions and 12 genes.
The model file names no subsystems; reactions are grouped by the subsystem or pathway that their identifiers have in BiGG, VMH, KEGG or MetaCyc, so a group may be only a fragment of its pathway.
Identifiers like hep:HPPN120_07715 are KEGG genes, often of other species, which seem to stand in for this genome's matching genes.

1. Rxnbwi-19.X (rxn38696_c), EC 2.7.1.23
   ATP + NAD <-> NADP + ADP + H+  (cytosol)
   Genes: hep:HPPN120_07715 or hpf:HPF30_1415

2. Quinolinate Synthase (rxn20661_c), EC 2.5.1.72
   Glycerone-phosphate + Iminoaspartate -> Quinolinate + 2 H2O + Phosphate + H+  (cytosol)
   Genes: saga:M5M_19155 or hey:MWE_0059

3. Atp:Nicotinamide-Nucleotide Adenylyltransferase, Nucleus (rxn35311_c), EC 2.7.7.1, 2.7.7.18
   Nicotinamide ribonucleotide + ATP <-> NAD + PPi  (cytosol)
   Genes: wsu:WS0670 or hey:MWE_1544

4. Nicotinamide ribonucleotide phosphohydrolase (rxn30860_c), EC 3.1.3.5
   H2O + Nicotinamide ribonucleotide <-> Phosphate + N-Ribosylnicotinamide  (cytosol)
   Genes: hey:MWE_1086 or tnr:Thena_1171

5. N-Ribosylnicotinamide:orthophosphate ribosyltransferase (rxn01646_c), EC 2.4.2.1
   N-Ribosylnicotinamide + Phosphate <-> Nicotinamide + H+ + Ribose 1-phosphate  (cytosol)
   Genes: hey:MWE_1371 or grl:LPB144_01320

6. Nicotinate D-ribonucleoside:orthophosphate ribosyltransferase (rxn01647_c), EC 2.4.2.1
   Nicotinate D-ribonucleoside + Phosphate <-> Niacin + H+ + Ribose 1-phosphate  (cytosol)
   Genes: hey:MWE_1371 or grl:LPB144_01320

7. Nicotinamide-D-ribonucleotide amidohydrolase (rxn01669_c), EC 3.5.1.42
   H2O + Nicotinamide ribonucleotide <-> NH3 + Nicotinate ribonucleotide  (cytosol)
   Genes: hpyk:HPAKL86_04685

8. Atp:Nicotinamide-Nucleotide Adenylyltransferase, Nucleus (rxn35310_c), EC 2.7.7.1, 2.7.7.18
   Nicotinate ribonucleotide + ATP -> Deamido-NAD + PPi  (cytosol)
   Genes: wsu:WS0670 or hey:MWE_1544

9. Nad(+) Synthetase (rxn32216_c), EC 6.3.1.5, 6.3.5.1
   ATP + NH3 + Deamido-NAD -> NAD + PPi + AMP + 2 H+  (cytosol)
   Genes: hey:MWE_0409

10. Nicotinate D-ribonucleotide phosphohydrolase (rxn02400_c), EC 3.1.3.5
   H2O + Nicotinate ribonucleotide -> Phosphate + Nicotinate D-ribonucleoside  (cytosol)
   Genes: hey:MWE_1086 or tnr:Thena_1171

Genes: hep:HPPN120_07715, hpf:HPF30_1415, saga:M5M_19155, hey:MWE_0059, wsu:WS0670, hey:MWE_1544, hey:MWE_1371, grl:LPB144_01320, hey:MWE_1086, tnr:Thena_1171, hey:MWE_0409, hpyk:HPAKL86_04685